Glyoxylate and dicarboxylate metabolism in an organism or community that the file does not name
Subsystem of SRR9206348.asm1 (Gibbons-Lab/2021_microbiome_course_data), a genome-scale metabolic model of an organism or community that the file does not name. It holds 3 reactions and 4 genes.
The model file names no subsystems; reactions are grouped by the subsystem or pathway that their identifiers have in BiGG, VMH, KEGG or MetaCyc, so a group may be only a fragment of its pathway.

- 4 Hydroxy 2 oxoglutarate <-> Glyoxylate + Pyruvate in the cytosol. 2-dehydro-3-deoxy-phosphogluconate aldolase (EC 4.1.3.16, 4.1.3.42), encoded by k141_48_101 and k141_48_39.
- Glyoxylate + H2O + NAD+ -> 2 H+ + NADH + Oxalate in the cytosol. Glyoxylate oxidase, encoded by k141_41_212.
- (R)-3-Hydroxybutyryl-CoA <-> Crotonoyl-CoA + H2O in the cytosol. (3R)-3-Hydroxybutanoyl-CoA hydro-lyase (EC 4.2.1.55), encoded by k141_30_33.